EMBL GEMs Rodentibacter pneumotropicus DSM 21403: genome-scale metabolic model of Rodentibacter pneumotropicus DSM 21403
Built automatically with CarveMe from the RefSeq genome (Machado et al. 2018, PMID 30192979).

The model has 1790 reactions, 1257 metabolites and 718 genes. Metabolites by compartment: cytosol 727, periplasm 297, extracellular space 233.
The model file names no subsystems; reactions are grouped by the subsystem or pathway that their identifiers have in BiGG, VMH, KEGG or MetaCyc, so a group may be only a fragment of its pathway.

Subsystems (reactions, genes):
- Exchange and demand reactions: 236, 0
- Transport, Outer Membrane Porin: 199, 4
- Transport, Inner Membrane: 175, 97
- Glycerophospholipid metabolism: 151, 18
- Cofactor and Prosthetic Group Biosynthesis: 123, 105
- Nucleotide Salvage Pathway: 120, 51
- Cell Envelope Biosynthesis: 112, 26
- Alternate Carbon Metabolism: 79, 63
- Transport: 69, 91
- Transport, extracellular: 50, 36
- Lipopolysaccharide Biosynthesis / Recycling: 42, 33
- Oxidative Phosphorylation: 34, 29
- Inorganic Ion Transport and Metabolism: 33, 26
- Murein Recycling: 28, 26
- Purine and Pyrimidine Biosynthesis: 21, 19
- Methionine Metabolism: 20, 13
- Tyrosine, Tryptophan, and Phenylalanine Metabolism: 20, 19
- Membrane Lipid Metabolism: 19, 21
- Transport, Outer Membrane: 18, 3
- Glycolysis / Gluconeogenesis: 17, 22
- Valine, leucine, and isoleucine metabolism: 15, 13
- Arginine and proline metabolism: 15, 15
- Murein Biosynthesis: 13, 9
- Cysteine Metabolism: 13, 18
- Threonine and Lysine Metabolism: 13, 13
- Pentose phosphate pathway: 13, 10
- Histidine metabolism: 10, 9
- Citric Acid Cycle: 9, 14
- Reactions with no subsystem: 9, 8
- Glycine and Serine Metabolism: 9, 9
- Alanine and Aspartate Metabolism: 8, 7
- Folate Metabolism: 8, 5
- Nitrogen metabolism: 6, 10
- Pyruvate metabolism: 6, 12
- Fatty Acid Metabolism: 6, 0
- Aromatic Compounds Degradation, B Ketoadipate pathway: 5, 1
- Glutamate metabolism: 5, 4
- Anaplerotic Reactions: 5, 6
- NAD Metabolism: 4, 2
- Methylglyoxal Metabolism: 3, 4
- Nucleotides: 2, 1
- Fatty acid activation: 2, 1
- Energy Metabolism: 2, 0
- Amino acids and related molecules: 2, 2
- Respiratory chain: 2, 2
- Biomass and maintenance functions: 2, 4
- Glycine, serine, alanine, and threonine metabolism: 2, 1
- Propanoate metabolism: 1, 0
- Amino Acid Metabolism: 1, 1
- ATP-driven transport: 1, 4
- ARG transport: 1, 1
- Cellulose Metabolism: 1, 0
- UTP/CTP de novo Synthesis: 1, 0
- Iron uptake and metabolism: 1, 0
- Galactose metabolism: 1, 0
- Glyoxylate Metabolism: 1, 1
- Calvin cycle/Pentose phosphate pathway: 1, 1
- Butanoate metabolism: 1, 1
- Central Metabolism: 1, 1
- Carbohydrates and related molecules: 1, 0
- Polyprenyl Metabolism: 1, 1
- Inositol phosphate metabolism: 1, 0
- 1 2 Propanediol Catabolism: 1, 0
- Inositol Metabolism: 1, 1
- Pyrimidine metabolism: 1, 1
- Nitrite metabolism: 1, 1
- Folate biosynthesis: 1, 1
- Aromatic Acid Breakdown: 1, 2
- Respiration: 1, 1
- Putative Transporters: 1, 1
- Vitamin B6 metabolism: 1, 1
- Raffinose Metabolism: 1, 1
- Alternate Carbon source: 1, 0
- Fructose and mannose metabolism: 1, 1
- Secondary transporters: 1, 0
- Glycogen and sucrose metabolism: 1, 0
- Alanine, aspartate and glutamate metabolism: 1, 0
- SUCC transport: 1, 1
- FUM transport: 1, 3
- Cofactor and Prosthetic Group Metabolism: 1, 3
- Thiamine metabolism: 1, 1
- UREA CYCLE: 1, 3

Biomass reaction Biomass reaction: 0.000215957 10-Formyltetrahydrofolate + 0.497466 L-Alanine + 0.000215957 S-Adenosyl-L-methionine + 0.286451 L-Arginine + 0.233442 L-Asparagine + 0.233442 L-Aspartate + 52.4155 ATP + 0.00504062 Calcium + 0.00504062 Chloride + 0.000557809 Coenzyme A + 9.68419e-05 Co2+ + 0.129292 CTP + 0.000686609 Cu2+ + 0.0886878 L-Cysteine + 0.0253397 DATP + 0.0261638 DCTP + 0.0261638 DGTP + 0.0253397 DTTP + 0.000215957 Flavin adenine dinucleotide oxidized + 0.00650293 Fe2+ + 0.00756142 Fe3+ + 0.254849 L-Glutamine + 0.254849 L-Glutamate + 0.59329 Glycine + 0.208303 GTP + 47.0666 H2O + 0.0917461 L-Histidine + 0.281354 L-Isoleucine + 0.189029 Potassium + 0.436303 L-Leucine + 0.332324 L-Lysine + 0.148832 L-Methionine + 0.00840103 Magnesium + 0.000215957 5,10-Methylenetetrahydrofolate + 0.000669178 Mn2+ + 9.68419e-05 Menaquinol 8 + 0.00177318 Nicotinamide adenine dinucleotide + 0.000432883 Nicotinamide adenine dinucleotide phosphate + 0.179414 L-Phenylalanine + 0.214074 L-Proline + 0.000215957 Pyridoxal 5'-phosphate + 0.000215957 Riboflavin + 0.208977 L-Serine + 0.004201 Sulfate + 0.000215957 5,6,7,8-Tetrahydrofolate + 0.000215957 Thiamine diphosphate + 0.245675 L-Threonine + 0.0550478 L-Tryptophan + 0.133541 L-Tyrosine + 0.0968419 Undecaprenyl-diphospho-N-acetylmuramoyl-(N-acetylglucosamine)-L-ala-D-glu-meso-2,6-diaminopimeloyl-D-ala-D-ala + 0.139553 UTP + 0.409798 L-Valine + 0.000330231 Zinc => 52.2462 ADP + 52.2462 H+ + 52.242 Phosphate + 0.749462 Diphosphate